CMP-3-deoxy-D-manno-octulosonate biosynthesis in an organism or community that the file does not name
Subsystem of SRR22360833_bin.12 (ParkinsonLab/Chicken_microbiome), a genome-scale metabolic model of an organism or community that the file does not name. It holds 4 reactions and 3 genes.

1. D-arabinose-5-phosphate aldose-ketose-isomerase (rxn01117_c0), EC 5.3.1.13
   D-Arabinose5-phosphate <=> D-Ribulose5-phosphate  (cytosol)
   Genes: k141_22530_20230_21183
   KEGG R01530; MetaNetX MNXR95132

2. phosphoenolpyruvate:D-arabinose-5-phosphate C-(1-carboxyvinyl)transferase (phosphate-hydrolysing, 2-carboxy-2-oxoethyl-forming) (rxn02331_c0), EC 2.5.1.55, 4.1.2.16
   H2O + Phosphoenolpyruvate + D-Arabinose5-phosphate => Phosphate + 3-Deoxy-D-manno-octulosonate8-phosphate  (cytosol)
   Genes: k141_22530_19452_20249
   MetaNetX MNXR100934

3. 3-Deoxy-D-manno-octulosonate-8-phosphate 8-phosphohydrolase (rxn02404_c0), EC 3.1.3.45
   H2O + 3-Deoxy-D-manno-octulosonate8-phosphate => Phosphate + KDO  (cytosol)
   MetaNetX MNXR108110

4. CTP:3-deoxy-D-manno-octulosonate cytidylyltransferase (rxn02405_c0), EC 2.7.7.38
   CTP + KDO => PPi + H+ + CMP-KDO  (cytosol)
   Genes: k141_22530_18708_19418
   KEGG R03351; MetaNetX MNXR108111